One subsystem of 1263761.3 (emmamglass/Bacterial_Pathogens_GENRE_Database), a genome-scale metabolic model of Mycoplasmoides pneumoniae 39443: 5 reactions and 4 genes.
The model file names no subsystems; reactions are grouped by the subsystem or pathway that their identifiers have in BiGG, VMH, KEGG or MetaCyc, so a group may be only a fragment of its pathway.
Identifiers like dex:HWD60_13890 are KEGG genes, often of other species, which seem to stand in for this genome's matching genes.

- (3S)-3-Hydroxyadipyl-CoA <-> 5-Carboxy-2-pentenoyl-CoA + H2O in the cytosol. 2,3-Dehydroadipyl-Coa Hydratase (EC 4.2.1.17), encoded by dex:HWD60_13890.
- 2-Hydroxy-6-ketononatrienedioate + H2O -> Fumarate + Oxopent-4-enoate + H+ in the cytosol. 2-hydroxy-6-ketononotrienedioate hydrolase (EC 3.7.1.-, 3.7.1.14), encoded by ise:JBKA6_1391.
- 2-Hydroxy-6-oxonona-2,4-diene-1,9-dioate + H2O -> Succinate + H+ + Oxopent-4-enoate in the cytosol. 2-Hydroxy-6-Oxonona-2,4-Diene-1,9-Dioate Succinylhydrolase (EC 3.7.1.-, 3.7.1.14), encoded by ise:JBKA6_1391.
- Phenylpyruvate + L-Glutamate <-> 2-Oxoglutarate + L-Phenylalanine in the cytosol. Phenylalanine Transaminase (EC 2.6.1.1, 2.6.1.5, 2.6.1.57), encoded by mdv:C5Q96_00430.
- 2-Phenylacetamide + H2O + H+ <-> PACT + NH3 in the cytosol. 2-phenylacetamide amidohydrolase (EC 3.5.1.4), encoded by lagg:B0E33_10030.

Subsystem: Phenylalanine metabolism